07_mko_biomass_model (xinlia/BuildGEM): Amino Acid Metabolism
Organism: Methylomonas koyamae
10 reactions.
The model file names no subsystems; reactions are grouped by the subsystem or pathway that their identifiers have in BiGG, VMH, KEGG or MetaCyc, so a group may be only a fragment of its pathway.

- Acetyl-CoA + 2-Oxoglutarate + H2O -> 2 Hydroxybutane 1 2 4 tricarboxylate C7H7O7 + CoA + H+ in the cytosol. Homocitrate synthase, no gene assigned.
- H+ + NADH + Ammonium + Pyruvate -> L-Alanine + H2O + NAD+ in the cytosol. L-alanine dehydrogenase (EC 1.4.1.1), no gene assigned.
- Carboxyspermidine + H+ -> CO2 + Spermidine in the cytosol. Carboxynorspermidine decarboxylase (EC 4.1.1.96), no gene assigned.
- L-Glutamate 5-semialdehyde + H2O + NAD+ -> L-Glutamate + 2 H+ + NADH in the cytosol. PUTA3 (EC 1.2.1.88, 1.5.1.12), no gene assigned.
- N2-Acetyl-L-ornithine + L-Glutamate <-> N-Acetyl-L-glutamate + Ornithine in the cytosol. Ornithine transacetylase (EC 2.3.1.35), no gene assigned.
- (S)-2-Acetolactate <-> 2-Oxo-3-hydroxyisovalerate in the cytosol. 2-Acetolactate methylmutase, no gene assigned.
- (R)-2,3-Dihydroxy-3-methylbutanoate + NADP+ <-> 2-Oxo-3-hydroxyisovalerate + H+ + NADPH in the cytosol. (R)-2,3-Dihydroxy-3-methylbutanoate:NADP+ oxidoreductase, no gene assigned.
- Acetyl-CoA + H2O + Pyruvate -> Citramalate + CoA + H+ in the cytosol. Citramalate synthase, no gene assigned.
- Citramalate -> Citraconate + H2O in the cytosol. Citramalate dehydratase, no gene assigned.
- Citraconate + H2O -> D-erythro-3-Methylmalate in the cytosol. 3-methylmalate hydratase (EC 4.2.1.35), no gene assigned.